One subsystem of ipbe_blood_stanway2019 (maureencarey/paradigm), a genome-scale metabolic model of an organism or community that the file does not name: 10 reactions and 7 genes.

reaction | equation | compartment | EC | gene rule | PMID
NADPH:NAD+ oxidoreductase | NAD+ + NADPH <-> NADH + NADP+ | cytosol | 1.6.1.1, 1.6.1.2, 1.6.1.3 | PBANKA_1317200 | -
Nicotinate D-ribonucleotide:diphosphate phosphoribosyltransferase | Diphosphate + Nicotinate D-ribonucleotide <-> H+ + 5-Phospho-alpha-D-ribose 1-diphosphate + Nicotinate | cytosol | 6.3.4.21 | PBANKA_1127700 | -
nicotinamide-D-ribonucleotide:diphosphate phospho-alpha-D-ribosyltransferase | Diphosphate + Nicotinamide D-ribonucleotide <-> H+ + 5-Phospho-alpha-D-ribose 1-diphosphate + Nicotinamide | cytosol | 2.4.2.12 | PBANKA_1127700 | -
N-Ribosylnicotinamide:orthophosphate ribosyltransferase | Orthophosphate + N-Ribosylnicotinamide <-> alpha-D-Ribose 1-phosphate + Nicotinamide | cytosol | 2.4.2.1 | PBANKA_1113000 | -
Nicotinamide amidohydrolase | H2O + Nicotinamide -> NH4+ + Nicotinate | cytosol | 3.5.1.19 | putative_PBANKA_1218000 | -
Nicotinate D-ribonucleoside:orthophosphate ribosyltransferase | Orthophosphate + Nicotinate D-ribonucleoside <-> Nicotinate + alpha-D-Ribose 1-phosphate | cytosol | 2.4.2.1 | PBANKA_1113000 | -
ATP:NAD+ 2'-phosphotransferase | ATP + NAD+ -> NADP+ + ADP | cytosol | 2.7.1.23 | PBANKA_0814300 | -
ATP:nicotinamide-nucleotide adenylyltransferase | ATP + Nicotinate D-ribonucleotide -> Diphosphate + Deamino-NAD+ | cytosol | 2.7.7.1, 2.7.7.18 | PBANKA_1342800 | -
Deamido-NAD+:L-glutamine amido-ligase (AMP-forming) | H2O + ATP + L-Glutamine + Deamino-NAD+ -> NAD+ + Diphosphate + AMP + L-Glutamate | cytosol | 6.3.5.1 | PBANKA_0827500 | -
ATP:nicotinamide-nucleotide adenylyltransferase | ATP + Nicotinamide D-ribonucleotide -> NAD+ + Diphosphate | cytosol | 2.7.7.1, 2.7.7.18 | PBANKA_1342800 | -

Genes: PBANKA_1317200, PBANKA_0827500, PBANKA_1127700, PBANKA_1113000, PBANKA_0814300, PBANKA_1342800, putative_PBANKA_1218000

Subsystem: Nicotinate and nicotinamide (vit B3) metabolism